# Cardiolipin Biosynthesis CL(18:2(9Z,12Z)/22:5(4Z,7Z,10Z,13Z,16Z)/22:5(4Z,7Z,10Z,13Z,16Z)/18:4(6Z,9Z,12Z,15Z)) (SMP0218642)

Organism: Homo sapiens
Category: Metabolite Pathway / Metabolic

## Summary
Cardiolipin (CL) is an important component of the inner mitochondrial membrane where it constitutes about 20% of the total lipid composition. It is essential for the optimal function of numerous enzymes that are involved in mitochondrial energy metabolism (Wikipedia). Cardiolipin biosynthesis occurs mainly in the mitochondria, but there also exists an alternative synthesis route for CDP-diacylglycerol that takes place in the endoplasmic reticulum. This second route may supplement this pathway. All membrane-localized enzymes are coloured dark green in the image. First, dihydroxyacetone phosphate (or glycerone phosphate) from glycolysis is used by the cytosolic enzyme glycerol-3-phosphate dehydrogenase [NAD(+)] to synthesize sn-glycerol 3-phosphate. Second, the mitochondrial outer membrane enzyme glycerol-3-phosphate acyltransferase esterifies an acyl-group to the sn-1 position of sn-glycerol 3-phosphate to form 1-acyl-sn-glycerol 3-phosphate (lysophosphatidic acid or LPA). Third, the enzyme 1-acyl-sn-glycerol-3-phosphate acyltransferase converts LPA into phosphatidic acid (PA or 1,2-diacyl-sn-glycerol 3-phosphate) by esterifying an acyl-group to the sn-2 position of the glycerol backbone. PA is then transferred to the inner mitochondrial membrane to continue cardiolipin synthesis. Fourth, magnesium-dependent phosphatidate cytidylyltransferase catalyzes the conversion of PA into CDP-diacylglycerol. Fifth, CDP-diacylglycerol--glycerol-3-phosphate 3-phosphatidyltransferase synthesizes phosphatidylglycerophosphate (PGP). Sixth, phosphatidylglycerophosphatase and protein-tyrosine phosphatase dephosphorylates PGP to form phosphatidylglycerol (PG). Last, cardiolipin synthase catalyzes the synthesis of cardiolipin by transferring a phosphatidyl group from a second CDP-diacylglycerol to PG. It requires a divalent metal cation cofactor.

## References
PMID 16678169, PMID 21173190, PMID 22409430, PMID 18238778, PMID 16460752, PMID 24549054, PMID 7772607, PMID 14702039, PMID 17974005